One subsystem of zalophi_gcf (tomstoten/bionetwork_project), a genome-scale metabolic model of an organism or community that the file does not name: 6 reactions.
The model file names no subsystems; reactions are grouped by the subsystem or pathway that their identifiers have in BiGG, VMH, KEGG or MetaCyc, so a group may be only a fragment of its pathway.

1. Deoxyadenosine 5'-Triphosphate:Dna Deoxynucleotidyltransferase (Dna-Directed), EC 2.7.7.7
   PPi -> dATP  (cytosol)

2. 5-Formaminoimidazole-4-Carboxamide-1-Beta-D-Ribofuranosyl 5'-Monophosphate Synthetase, EC 6.3.4.-, 6.3.4.23
   ATP + Formate + AICAR <-> ADP + Phosphate + FAICAR  (cytosol)

3. IMP 1,2-hydrolase (decyclizing), EC 2.1.2.3, 3.5.4.10
   FAICAR -> IMP + H2O  (cytosol)

4. 5'-Inosinate phosphoribohydrolase, EC 3.2.2.12
   H2O + IMP <-> HYXN + ribose-5-phosphate  (cytosol)

5. ATP:deoxyadenosine 5'-phosphotransferase, EC 2.7.1.76
   ATP + Deoxyadenosine <-> ADP + H+ + dAMP  (cytosol)

6. ATP:carbamate phosphotransferase, EC 2.7.2.2
   ADP + 2 H+ + Carbamoylphosphate -> ATP + CO2 + NH3  (cytosol)

Subsystem: Purine metabolism